Cardiolipin Biosynthesis CL(22:5(7Z,10Z,13Z,16Z,19Z)/22:6(4Z,7Z,10Z,13Z,16Z,19Z)/22:5(4Z,7Z,10Z,13Z,16Z)/20:4(5Z,8Z,11Z,14Z)) (SMP0344758)

Organism: Mus musculus
Category: Metabolite Pathway / Metabolic

Reactions among these elements:
1. Dihydroxyacetone phosphate + NADH => Glycerol 3-phosphate + NAD; catalysed by Glycerol-3-phosphate dehydrogenase [NAD(+)], cytoplasmic (Gpd1)
2. Clupanodonoyl-CoA + Glycerol 3-phosphate => Coenzyme A + LysoPA(22:5(7Z,10Z,13Z,16Z,19Z)/0:0); catalysed by Glycerol-3-phosphate acyltransferase (Gpam)
3. LysoPA(22:5(7Z,10Z,13Z,16Z,19Z)/0:0) + Docosahexaenoyl-CoA => PA(22:5(7Z,10Z,13Z,16Z,19Z)/22:6(4Z,7Z,10Z,13Z,16Z,19Z)) + Coenzyme A; catalysed by 1-Acyl-sn-glycerol-3-phosphate acyltransferase epsilon (Agpat5)
4. Cytidine triphosphate + PA(22:5(7Z,10Z,13Z,16Z,19Z)/22:6(4Z,7Z,10Z,13Z,16Z,19Z)) => Pyrophosphate + CDP-DG(22:5(7Z,10Z,13Z,16Z,19Z)/22:6(4Z,7Z,10Z,13Z,16Z,19Z)); catalysed by Phosphatidate cytidylyltransferase 2 (Cds2)
5. CDP-DG(22:5(7Z,10Z,13Z,16Z,19Z)/22:6(4Z,7Z,10Z,13Z,16Z,19Z)) + Glycerol 3-phosphate => PGP(22:5(7Z,10Z,13Z,16Z,19Z)/22:6(4Z,7Z,10Z,13Z,16Z,19Z)) + Cytidine monophosphate; catalysed by CDP-diacylglycerol--glycerol-3-phosphate 3-phosphatidyltransferase, mitochondrial (Pgs1)

Proteins:
Glycerol-3-phosphate dehydrogenase [NAD(+)], cytoplasmic (Gpd1, P13707); Glycerol-3-phosphate dehydrogenase [NAD(+)], cytoplasmic (Gpd1, Q5DTS5); 1-Acyl-sn-glycerol-3-phosphate acyltransferase epsilon (Agpat5, Q9D1E8); 1-acyl-sn-glycerol-3-phosphate acyltransferase epsilon (Agpat5, Q8CGN6); Phosphatidate cytidylyltransferase 2 (Cds2, Q99L43); Phosphatidate cytidylyltransferase 2 (Cds2, Q6NSU1); CDP-diacylglycerol--glycerol-3-phosphate 3-phosphatidyltransferase, mitochondrial (Pgs1, Q8BHF7); CDP-diacylglycerol--glycerol-3-phosphate 3-phosphatidyltransferase, mitochondrial (Pgs1, Q8R4R7); Phosphatidylglycerophosphatase and protein-tyrosine phosphatase 1 (Ptpmt1, Q66GT5); Phosphatidylglycerophosphatase and protein-tyrosine phosphatase 1 (Ptpmt1, Q9D622); Glycerol-3-phosphate acyltransferase; Cardiolipin synthase

Genes in the diagram:
Gpam, Crls1

Metabolites:
CDP-DG(22:5(4Z,7Z,10Z,13Z,16Z)/20:4(5Z,8Z,11Z,14Z)); CDP-DG(22:5(7Z,10Z,13Z,16Z,19Z)/22:6(4Z,7Z,10Z,13Z,16Z,19Z)); Clupanodonoyl-CoA; Coenzyme A; Cytidine monophosphate; Cytidine triphosphate; Dihydroxyacetone phosphate; Docosahexaenoyl-CoA; Glycerol 3-phosphate; Hydrogen Ion; LysoPA(22:5(7Z,10Z,13Z,16Z,19Z)/0:0); NAD; NADH; PA(22:5(7Z,10Z,13Z,16Z,19Z)/22:6(4Z,7Z,10Z,13Z,16Z,19Z)); PG(16:0/16:0); PGP(22:5(7Z,10Z,13Z,16Z,19Z)/22:6(4Z,7Z,10Z,13Z,16Z,19Z)); Phosphate; Pyrophosphate; Water

Summary:
Cardiolipin (CL) is an important component of the inner mitochondrial membrane where it constitutes about 20% of the total lipid composition. It is essential for the optimal function of numerous enzymes that are involved in mitochondrial energy metabolism (Wikipedia). Cardiolipin biosynthesis occurs mainly in the mitochondria, but there also exists an alternative synthesis route for CDP-diacylglycerol that takes place in the endoplasmic reticulum. This second route may supplement this pathway. All membrane-localized enzymes are coloured dark green in the image. First, dihydroxyacetone phosphate (or glycerone phosphate) from glycolysis is used by the cytosolic enzyme glycerol-3-phosphate dehydrogenase [NAD(+)] to synthesize sn-glycerol 3-phosphate. Second, the mitochondrial outer membrane enzyme glycerol-3-phosphate acyltransferase esterifies an acyl-group to the sn-1 position of sn-glycerol 3-phosphate to form 1-acyl-sn-glycerol 3-phosphate (lysophosphatidic acid or LPA). Third, the enzyme 1-acyl-sn-glycerol-3-phosphate acyltransferase converts LPA into phosphatidic acid (PA or 1,2-diacyl-sn-glycerol 3-phosphate) by esterifying an acyl-group to the sn-2 position of the glycerol backbone. PA is then transferred to the inner mitochondrial membrane to continue cardiolipin synthesis. Fourth, magnesium-dependent phosphatidate cytidylyltransferase catalyzes the conversion of PA into CDP-diacylglycerol. Fifth, CDP-diacylglycerol--glycerol-3-phosphate 3-phosphatidyltransferase synthesizes phosphatidylglycerophosphate (PGP). Sixth, phosphatidylglycerophosphatase and protein-tyrosine phosphatase dephosphorylates PGP to form phosphatidylglycerol (PG). Last, cardiolipin synthase catalyzes the synthesis of cardiolipin by transferring a phosphatidyl group from a second CDP-diacylglycerol to PG. It requires a divalent metal cation cofactor.

References:
PMID 3027100, PMID 3755721, PMID 3015943, PMID 1721057, PMID 16682971, PMID 16141072